One subsystem of Lactobacillus plantarum strain MHO2.9 (Tjmoutinho/Lactobacillus), a genome-scale metabolic model of Lactiplantibacillus plantarum: 3 reactions and 3 genes.
The model file names no subsystems; reactions are grouped by the subsystem or pathway that their identifiers have in BiGG, VMH, KEGG or MetaCyc, so a group may be only a fragment of its pathway.

- CTP + Ciliatine <=> PPi + H+ + CMPciliatine in the cytosol. CTP:ethanolamine-phosphate cytidylyltransferase (EC 2.7.7.14), encoded by 1590_._338_._peg_._2788.
- Pyruvate + Ciliatine <=> L-Alanine + Phosphonoacetaldehyde in the cytosol. (2-Aminoethyl)phosphonate:pyruvate aminotransferase (EC 2.6.1.37), encoded by 1590_._338_._peg_._1276.
- H2O + Phosphonoacetaldehyde => Phosphate + H+ + Acetaldehyde in the cytosol. 2-Phosphonoacetaldehyde phosphonohydrolase (EC 3.11.1.1), encoded by 1590_._338_._peg_._1275.

Subsystem: Phosphonate and phosphinate metabolism